AGORA2 Escherichia coli EC1847: Valine, leucine, and isoleucine metabolism
Organism: Escherichia coli EC1847
32 reactions and 35 genes.

reaction | equation | compartment | EC | gene rule | PMID
ACOADH2: acyl-CoA dehydrogenase (Isobutiryl-CoA) | 2 isobutyryl-CoA(4-) + O2 => 2 2-Methylprop-2-enoyl-CoA + 2 H2O | cytosol | 1.3.8.1 | BE12_RS23910 | -
ALAM: (2S)-alpha-Leucine 2,3-aminomutase | L-leucine <=> (3R)-beta-Leucine | cytosol | - | BE12_RS11275 | -
DHAD1: dihydroxy-acid dehydratase (2,3-dihydroxy-3-methylbutanoate) | (R)-2,3-Dihydroxy-3-methylbutanoate => 3-methyl-2-oxobutanoate + H2O | cytosol | 4.2.1.9 | 1005542.3.4633.peg | -
3MOBS: 3-methyl-2-oxobutanoate synthase | 3-Carboxy-3-hydroxy-4-methylpentanoate + CoA + H+ <=> 3-methyl-2-oxobutanoate + Acetyl-CoA + H2O | cytosol | 2.3.3.13, 4.1.3.12 | 1005542.3.54.peg | -
VALTA: Valine Transaminase | 2-Oxoglutarate + L-valine <=> 3-methyl-2-oxobutanoate + L-glutamate | cytosol | 2.6.1.42, 2.6.1.6 | 1005542.3.4632_18.peg | -
VPAMTr: Valine-pyruvate aminotransferase, reversible | Pyruvate + L-valine <=> 3-methyl-2-oxobutanoate + L-alanine | cytosol | 2.6.1.66 | 1005542.3.4397.peg | -
ILETA: Isoleucine Transaminase | 2-Oxoglutarate + L-isoleucine <=> 3-methyl-2-oxopentanoate + L-glutamate | cytosol | 2.6.1.42 | 1005542.3.4632_18.peg | -
OIVD3: 2-oxoisovalerate dehydrogenase (acylating; 3-methyl-2-oxopentanoate) | 3-methyl-2-oxopentanoate + CoA + NAD+ => 2-methylbutanoyl-CoA(4-) + CO2 + NADH | cytosol | 1.2.1.25 | - | -
ACOAD20: (S)-2-methylbutanoyl-CoA:oxygen 2,3-oxidoreductase | 2 2-methylbutanoyl-CoA(4-) + O2 => 2 2-methylcrotonoyl-CoA(4-) + 2 H2O | cytosol | 1.3.8.1 | BE12_RS23910 | -
LEUTA: Leucine Transaminase | 2-Oxoglutarate + L-leucine <=> 4-methyl-2-oxopentanoate + L-glutamate | cytosol | 2.6.1.42, 2.6.1.6, 2.6.1.67 | 1005542.3.4632_18.peg | -
OIVD1r: 2-oxoisovalerate dehydrogenase (acylating; 4-methyl-2-oxopentaoate) | 4-methyl-2-oxopentanoate + CoA + NAD+ <=> CO2 + Isovaleryl-CoA + NADH | cytosol | 1.2.1.25 | - | -
HIBD: 3 hydroxyisobutyrate dehydrogenase | 3-hydroxy-2-methylpropanoate + NAD+ => 2-methyl-3-oxopropanoate + H+ + NADH | cytosol | 1.1.1.31 | BE12_RS02955 or BE12_RS10920 | -
IPMD2: (2R,3S)-3-methylmalate:NAD+ oxidoreductase | D-erythro-3-Methylmalate + NAD+ => 2-Oxobutanoate + CO2 + NADH | cytosol | - | 1005542.3.53.peg | -
ACHBPL: (S)-2-Aceto-2-hydroxybutanoate pyruvate-lyase (carboxylating) | 2-Oxobutanoate + Hydroxy ethyl Thiamin diphosphate <=> (S)-2-Aceto-2-hydroxybutanoate + Thiamine diphosphate | cytosol | 2.2.1.6 | 1005542.3.4542_7.peg or 1005542.3.4543_6.peg or 1005542.3.4630_6.peg or 1005542.3.4631_7.peg or 1005542.3.58_6.peg or 1005542.3.59_7.peg | -
2AHBUTI: (S)-2-Aceto-2-hydroxybutanoate isomerase | (S)-2-Aceto-2-hydroxybutanoate <=> (R)-3-Hydroxy-3-methyl-2-oxopentanoate | cytosol | 1.1.1.86, 5.4.99.3 | (WP_001301798.1 or BE12_RS03310) or (WP_001301798.1 or BE12_RS03310) | -
23DHMPO: (R)-2,3-Dihydroxy-3-methylpentanoate:NADP+ oxidoreductase | (R)-2,3-Dihydroxy-3-methylpentanoate + NADP+ <=> (R)-3-Hydroxy-3-methyl-2-oxopentanoate + H+ + NADPH | cytosol | 1.1.1.86 | (WP_001301798.1 or BE12_RS03310) or (BE12_RS03310 or WP_001301798.1) | -
KARA2: ketol-acid reductoisomerase (2-Acetolactate) | (S)-2-Aceto-2-hydroxybutanoate + H+ + NADPH <=> (R)-2,3-Dihydroxy-3-methylpentanoate + NADP+ | cytosol | 1.1.1.86 | 1005542.3.4636.peg | -
DHAD2: Dihydroxy-acid dehydratase (2,3-dihydroxy-3-methylpentanoate) | (R)-2,3-Dihydroxy-3-methylpentanoate => 3-methyl-2-oxopentanoate + H2O | cytosol | 4.2.1.9 | 1005542.3.4633.peg | -
ACLS_a: pyruvatethiamin diphosphate acetaldehydetransferase | H+ + Pyruvate + Thiamine diphosphate => CO2 + Hydroxy ethyl Thiamin diphosphate | cytosol | 2.2.1.6 | ((BE12_RS03335 or BE12_RS03790 or WP_001301948.1 or BE12_RS24735) and (BE12_RS03340 or BE12_RS24740 or BE12_RS03785)) or (WP_000003820.1 or BE12_RS24570) or (WP_000751612.1 or WP_000168421.1) | -
ACLS_b: 2-Acetolactate pyruvate-lyase (carboxylating) | (S)-2-Acetolactate + Thiamine diphosphate <=> Hydroxy ethyl Thiamin diphosphate + Pyruvate | cytosol | 2.2.1.6 | 1005542.3.4542_7.peg or 1005542.3.4543_6.peg or 1005542.3.4630_6.peg or 1005542.3.4631_7.peg or 1005542.3.58_6.peg or 1005542.3.59_7.peg | -
ACLS: acetolactate synthase | H+ + 2 Pyruvate => (S)-2-Acetolactate + CO2 | cytosol | 2.2.1.6 | WP_000751612.1 or WP_000168421.1 | -
ALACI: (S)-2-Acetolactate isomerase | (S)-2-Acetolactate <=> 2-Oxo-3-hydroxyisovalerate | cytosol | 5.4.99.3, 1.1.1.86 | 1005542.3.4636.peg | -
KARA3: ketol-acid reductoisomerase (2,3-dihydroxy-3-methylbutanoate) | (R)-2,3-Dihydroxy-3-methylbutanoate + NADP+ <=> 2-Oxo-3-hydroxyisovalerate + H+ + NADPH | cytosol | 1.1.1.86 | 1005542.3.4636.peg | -
KARA1: ketol-acid reductoisomerase (2,3-dihydroxy-3-methylbutanoate) | (R)-2,3-Dihydroxy-3-methylbutanoate + NADP+ <=> (S)-2-Acetolactate + H+ + NADPH | cytosol | 1.1.1.86 | 1005542.3.4636.peg | -
LPAMS: Lipoamide synthase | S-Acetyldihydrolipoamide + Thiamine diphosphate => Hydroxy ethyl Thiamin diphosphate + lipoamide | cytosol | 1.2.4.1 | BE12_RS24570 or WP_000003820.1 | -
IPMDr: 3-isopropylmalate dehydrogenase (EC 1.1.1.85) | 3-Carboxy-2-hydroxy-4-methylpentanoate + NAD+ <=> 3-Carboxy-4-methyl-2-oxopentanoate + H+ + NADH | cytosol | 1.1.1.85 | 1005542.3.53.peg | -
OMCDC: 2-Oxo-4-methyl-3-carboxypentanoate decarboxylation | 3-Carboxy-4-methyl-2-oxopentanoate + H+ => 4-methyl-2-oxopentanoate + CO2 | cytosol | 1.1.1.85 | - | -
IPPMIa: 3-isopropylmalate dehydratase | 3-Carboxy-2-hydroxy-4-methylpentanoate <=> 2-Isopropylmaleate + H2O | cytosol | 4.2.1.33 | 1005542.3.51_16.peg or 1005542.3.52_15.peg | -
IPPMIb: 2-isopropylmalate hydratase | 2-Isopropylmaleate + H2O <=> 3-Carboxy-3-hydroxy-4-methylpentanoate | cytosol | 4.2.1.33 | 1005542.3.51_16.peg or 1005542.3.52_15.peg | -
MACCOAT: 2-Methylacetyl-CoA thiolase | 2-methylacetoacetyl-CoA(4-) + CoA => Acetyl-CoA + Propanoyl-CoA | cytosol | 2.3.1.16 | BE12_RS10915 or BE12_RS02960 | -
MMCD: Methylmalonyl Coenzyme A Decarboxylase | H+ + (S)-methylmalonyl-CoA(5-) => CO2 + Propanoyl-CoA | cytosol | 4.1.1.9 | WP_000122080.1 or BE12_RS07695 | -
MMCOAHL: (2R,3S)-2-methylmalyl-CoA hydro-lyase (2-methylfumaryl-CoA-forming) | L-erythro-3-Methylmalyl-CoA <=> H2O + H+ + Mesaconyl-CoA | cytosol | - | BE12_RS10920 or BE12_RS02955 | -

Genes: WP_001301798.1, BE12_RS03310, 1005542.3.54.peg, 1005542.3.4542_7.peg, 1005542.3.4543_6.peg, 1005542.3.4630_6.peg, 1005542.3.4631_7.peg, 1005542.3.58_6.peg, 1005542.3.59_7.peg, WP_000751612.1, WP_000168421.1, BE12_RS03335, BE12_RS03790, WP_001301948.1, BE12_RS24735, BE12_RS03340, BE12_RS24740, BE12_RS03785, WP_000003820.1, BE12_RS24570, BE12_RS23910, 1005542.3.4636.peg, BE12_RS11275, 1005542.3.4633.peg, BE12_RS02955, BE12_RS10920, 1005542.3.4632_18.peg, 1005542.3.53.peg, 1005542.3.51_16.peg, 1005542.3.52_15.peg, BE12_RS10915, BE12_RS02960, WP_000122080.1, BE12_RS07695, 1005542.3.4397.peg